A KEGG organism pathway
Organism: Anas platyrhynchos (mallard) (Eukaryotes > Animals > Birds > Anseriformes) (part 11 of 13)
Genes are placed on KEGG's reference pathway by orthology. The organism may not use every step.

## Further reactions
* 1-Acylglycerol <=> 1-Acyl-sn-glycerol 3-phosphate. ATP + 1-Acylglycerol <=> ADP + 1-Acyl-sn-glycerol 3-phosphate (R02757, EC 2.7.1.94). Catalysed by acylglycerol kinase: AGK (101801717).
* 1-Acylglycerol <=> 1,2-Diacyl-sn-glycerol. Acyl-CoA + 1-Acylglycerol <=> CoA + 1,2-Diacyl-sn-glycerol (R03755, EC 2.3.1.22). Catalysed by 2-acylglycerol O-acyltransferase 2: MOGAT2 (101799311); 2-acylglycerol O-acyltransferase 1: MOGAT1 (101796902).
* 1-Acylglycerol <=> 1,2-Diacyl-sn-glycerol. 2,3-Dehydroacyl-CoA + 1-Acylglycerol <=> CoA + 1,2-Diacyl-sn-glycerol (R03756, EC 2.3.1.22). Catalysed by 2-acylglycerol O-acyltransferase 2: MOGAT2; 2-acylglycerol O-acyltransferase 1: MOGAT1.
* Lactosylceramide <=> Globotriaosylceramide. H2O + Globotriaosylceramide <=> D-Galactose + Lactosylceramide (R05961, EC 3.2.1.22). Catalysed by alpha-galactosidase: GLA.
* Globotriaosylceramide <=> Globoside. H2O + Globoside <=> N-Acetyl-D-galactosamine + Globotriaosylceramide (R05963, EC 3.2.1.52). Catalysed by hexosaminidase: HEXB, HEXA.
* Globoside <=> Galactosylgloboside. UDP-D-galactose + Globoside <=> UDP + Galactosylgloboside (R05964, EC 2.4.1.-). Catalysed by beta-1,3-galactosyltransferase 5: B3GALT5.
* Galactosylgloboside <=> Monosialylgalactosylgloboside. CMP-N-acetylneuraminate + Galactosylgloboside <=> CMP + Monosialylgalactosylgloboside (R05967, EC 2.4.3.2). Catalysed by beta-galactoside alpha-2,3-sialyltransferase (sialyltransferase 4A): ST3GAL1; beta-galactoside alpha-2,3-sialyltransferase (sialyltransferase 4B): ST3GAL2.
* Monosialylgalactosylgloboside <=> V3(NeuAc)2-Gb5Cer. Monosialylgalactosylgloboside + CMP-N-acetylneuraminate <=> V3(NeuAc)2-Gb5Cer + CMP (R13175, EC 2.4.3.8). Catalysed by alpha-N-acetylneuraminate alpha-2,8-sialyltransferase (sialyltransferase 8A): ST8SIA1.
* Globoside <=> IV4-alpha-Gal-Gb4Cer. UDP-D-galactose + Globoside <=> UDP + IV4-alpha-Gal-Gb4Cer (R11376, EC 2.4.1.228). Catalysed by lactosylceramide 4-alpha-galactosyltransferase: A4GALT.
* IV4-alpha-Gal-Gb4Cer <=> NORint. UDP-N-acetyl-D-galactosamine + IV4-alpha-Gal-Gb4Cer <=> UDP + NORint (R11379, EC 2.4.1.79). Catalysed by galactosylgalactosylglucosylceramide beta-D-acetylgalactosaminyltransferase: B3GALNT1.
* NORint <=> NOR2 antigen. UDP-D-galactose + NORint <=> UDP + NOR2 antigen (R11377, EC 2.4.1.228). Catalysed by lactosylceramide 4-alpha-galactosyltransferase: A4GALT.
* GM1 <=> GD1a. CMP-N-acetylneuraminate + GM1 <=> CMP + GD1a (R05942, EC 2.4.3.2). Catalysed by beta-galactoside alpha-2,3-sialyltransferase (sialyltransferase 4A): ST3GAL1; beta-galactoside alpha-2,3-sialyltransferase (sialyltransferase 4B): ST3GAL2.
* GD1a <=> GT1a. CMP-N-acetylneuraminate + GD1a <=> CMP + GT1a (R05943, EC 2.4.3.-). Catalysed by alpha-N-acetyl-neuraminate alpha-2,8-sialyltransferase (sialyltransferase 8E): ST8SIA5.
* GM2 <=> GM1. GM1 + H2O <=> GM2 + D-Galactose (R06010, EC 3.2.1.23). Catalysed by beta-galactosidase: GLB1.
* GM3 <=> GM2. GM2 + H2O <=> GM3 + N-Acetyl-D-galactosamine (R06004, EC 3.2.1.52). Catalysed by hexosaminidase: HEXB, HEXA.
* GD1b <=> GT1b. CMP-N-acetylneuraminate + GD1b <=> CMP + GT1b (R05949, EC 2.4.3.2). Catalysed by beta-galactoside alpha-2,3-sialyltransferase (sialyltransferase 4A): ST3GAL1; beta-galactoside alpha-2,3-sialyltransferase (sialyltransferase 4B): ST3GAL2.
* GT1b <=> GQ1b. CMP-N-acetylneuraminate + GT1b <=> CMP + GQ1b (R05950, EC 2.4.99.-). Catalysed by alpha-N-acetyl-neuraminate alpha-2,8-sialyltransferase (sialyltransferase 8E): ST8SIA5.
* Choline phosphate <=> Choline. Choline phosphate + H2O <=> Choline + Orthophosphate (R06871, EC 3.1.3.75). Catalysed by phosphoethanolamine/phosphocholine phosphatase: PHOSPHO1 (101795093).
* Phosphatidylethanolamine <=> Phosphatidate. Phosphatidylethanolamine + H2O <=> Ethanolamine + Phosphatidate (R02051, EC 3.1.4.4). Catalysed by phospholipase D1/2: PLD1; phospholipase D3/4: PLD4.
* Phosphatidylethanolamine <=> Phosphatidylserine. Phosphatidylethanolamine + L-Serine <=> Phosphatidylserine + Ethanolamine (R07376, EC 2.7.8.29). Catalysed by phosphatidylserine synthase 2: PTDSS2 (101801482).
* CDP-diacylglycerol <=> Phosphatidylglycerophosphate. CDP-diacylglycerol + sn-Glycerol 3-phosphate <=> CMP + Phosphatidylglycerophosphate (R01801, EC 2.7.8.5). Catalysed by CDP-diacylglycerol---glycerol-3-phosphate 3-phosphatidyltransferase: PGS1 (101790784).
* CDP-diacylglycerol + Phosphatidylglycerol <=> Cardiolipin. Phosphatidylglycerol + CDP-diacylglycerol <=> Cardiolipin + CMP (R02030, EC 2.7.8.41). Catalysed by cardiolipin synthase (CMP-forming): CRLS1 (101801650).
* D-Glucose 6-phosphate <=> D-Glucose. ATP + D-Glucose <=> ADP + D-Glucose 6-phosphate (R00299, EC 2.7.1.1, 2.7.1.2). Catalysed by hexokinase: 101794107, 101794283, HK3, HK2; glucokinase: GCK.
* D-Glucose 6-phosphate <=> D-Glucose. D-Glucose 6-phosphate + H2O <=> D-Glucose + Orthophosphate (R00303, EC 3.1.3.9). Catalysed by glucose-6-phosphatase: G6PC1, G6PC2.
* D-Glucose 6-phosphate <=> D-Fructose 6-phosphate (R00771, EC 5.3.1.9). Catalysed by glucose-6-phosphate isomerase: GPI.
* D-Glucose 6-phosphate <=> 1D-myo-Inositol 3-phosphate (R07324, EC 5.5.1.4). Catalysed by myo-inositol-1-phosphate synthase: ISYNA1 (113845660).
* D-Ornithine <=> 5-Amino-2-oxopentanoic acid. D-Ornithine + H2O + Oxygen <=> 5-Amino-2-oxopentanoic acid + Ammonia + Hydrogen peroxide (R02457, EC 1.4.3.3). Catalysed by D-amino-acid oxidase: DAO.
* Lactosylceramide <=> Glucosylceramide. Lactosylceramide + H2O <=> Glucosylceramide + D-Galactose (R03355, EC 3.2.1.23). Catalysed by beta-galactosidase: GLB1.
* Asialo-GM1 <=> GM1b. CMP-N-acetylneuraminate + Asialo-GM1 <=> CMP + GM1b (R05957, EC 2.4.3.2). Catalysed by beta-galactoside alpha-2,3-sialyltransferase (sialyltransferase 4A): ST3GAL1; beta-galactoside alpha-2,3-sialyltransferase (sialyltransferase 4B): ST3GAL2.
* GM1b <=> GD1c. CMP-N-acetylneuraminate + GM1b <=> CMP + GD1c (R05958). Catalysed by alpha-N-acetyl-neuraminate alpha-2,8-sialyltransferase (sialyltransferase 8E): ST8SIA5.
* Lactosylceramide <=> Lactosylceramide sulfate. 3'-Phosphoadenylyl sulfate + Lactosylceramide <=> Adenosine 3',5'-bisphosphate + Lactosylceramide sulfate (R12960, EC 2.8.2.11). Catalysed by galactosylceramide sulfotransferase: GAL3ST1.
* Lactosylceramide sulfate <=> Gangliotriaosylceramide-II3 sulfate. Gangliotriaosylceramide-II3 sulfate + H2O <=> Lactosylceramide sulfate + N-Acetyl-D-galactosamine (R12963, EC 3.2.1.52). Catalysed by hexosaminidase: HEXB, HEXA.
* Lactosylceramide <=> Lactosylceramide sulfate. Lactosylceramide sulfate + H2O <=> Lactosylceramide + Sulfate (R12961, EC 3.1.6.8). Catalysed by arylsulfatase A: ARSA.
* Glutathione <=> Cys-Gly. Glutathione + H2O <=> Cys-Gly + L-Glutamate (R00494, EC 3.4.19.13). Catalysed by gamma-glutamyltranspeptidase / glutathione hydrolase: GGT7 (101791042); gamma-glutamyltranspeptidase / glutathione hydrolase / leukotriene-C4 hydrolase: GGT5 (101799004), GGT1 (101799199).
* Cys-Gly <=> Glycine + L-Cysteine. Cys-Gly + H2O <=> L-Cysteine + Glycine (R00899, EC 3.4.11.1, 3.4.11.2). Catalysed by aminopeptidase N: ANPEP (101804534); cytosol aminopeptidase: LAP3 (101798122).
* Glutathione <=> (5-L-Glutamyl)-L-amino acid. Glutathione + L-Amino acid <=> Cys-Gly + (5-L-Glutamyl)-L-amino acid (R01262, EC 2.3.2.2). Catalysed by gamma-glutamyltranspeptidase / glutathione hydrolase: GGT7; gamma-glutamyltranspeptidase / glutathione hydrolase / leukotriene-C4 hydrolase: GGT5, GGT1.
* (5-L-Glutamyl)-L-amino acid <=> 5-Oxoproline. (5-L-Glutamyl)-L-amino acid <=> 5-Oxoproline + L-Amino acid (R03749, EC 4.3.2.9). Catalysed by gamma-glutamylcyclotransferase: GGCT.
* Glutathione <=> R-S-Glutathione. RX + Glutathione <=> Halide + R-S-Glutathione (R03522, EC 2.5.1.18). Catalysed by glutathione S-transferase: 101796130, 101796851, GSTT2B (101797125), 101797138, 101797313, 101797566, 101798048, MGST3 (101798218), MGST2 (101798388), MGST1 (101802612), 113839739, 119713930; prostaglandin-H2 D-isomerase / glutathione transferase: HPGDS (101796320); glutathione S-transferase kappa 1: GSTK1 (101798670); glutathione transferase: LANCL1 (101797609).
* R-S-Glutathione <=> R-S-Cysteinylglycine. R-S-Glutathione + H2O <=> R-S-Cysteinylglycine + L-Glutamate (R03916, EC 2.3.2.2). Catalysed by gamma-glutamyltranspeptidase / glutathione hydrolase: GGT7; gamma-glutamyltranspeptidase / glutathione hydrolase / leukotriene-C4 hydrolase: GGT5, GGT1.
* R-S-Cysteinylglycine <=> S-Substituted L-cysteine. R-S-Cysteinylglycine + H2O <=> S-Substituted L-cysteine + Glycine (R04951, EC 3.4.11.1, 3.4.11.2). Catalysed by aminopeptidase N: ANPEP; cytosol aminopeptidase: LAP3.
* Glutathione disulfide <=> Glutathione. 2 Glutathione + NADP+ <=> Glutathione disulfide + NADPH + H+ (R00115, EC 1.8.1.7). Catalysed by glutathione reductase (NADPH): GSR (101799693).
* Glutathione <=> 5-Oxoproline + Cys-Gly. Glutathione <=> Cys-Gly + 5-Oxoproline (R11861, EC 4.3.2.7). Catalysed by glutathione-specific gamma-glutamylcyclotransferase: CHAC1 (101792211), CHAC2 (110352605).
* Glutathione disulfide <=> Glutathione. Hydrogen peroxide + 2 Glutathione <=> Glutathione disulfide + 2 H2O (R00274, EC 1.11.1.9). Catalysed by glutathione peroxidase: GPX1 (101798810), GPX8 (101799251), GPX7 (101801169), GPX3 (101804134), GPX2 (113843845).
* Glutathione disulfide <=> Glutathione. Insulin + 2 Glutathione <=> Reduced insulin + Glutathione disulfide (R02824, EC 1.8.4.2). Catalysed by protein-disulfide reductase (glutathione): TXNDC12 (101799624).
* Glutathione disulfide <=> Glutathione. Lipid hydroperoxide + 2 Glutathione <=> Lipid + Glutathione disulfide + 2 H2O (R03167, EC 1.11.1.12). Catalysed by phospholipid-hydroperoxide glutathione peroxidase: GPX4 (101796330).
* Glutathione disulfide <=> Glutathione. Protein dithiol + Glutathione disulfide <=> Protein disulfide + 2 Glutathione (R03915, EC 1.8.4.2). Catalysed by protein-disulfide reductase (glutathione): TXNDC12.
* Glutathione disulfide <=> Glutathione. 2 Glutathione + ROOH <=> Glutathione disulfide + H2O + ROH (R12578, EC 1.11.1.27). Catalysed by peroxiredoxin 6: PRDX6.
* Lc4Cer <=> 3'-isoLM1. CMP-N-acetylneuraminate + Lc4Cer <=> CMP + 3'-isoLM1 (R06153, EC 2.4.3.6). Catalysed by N-acetyllactosaminide alpha-2,3-sialyltransferase (sialyltransferase 6): ST3GAL3 (101804175); beta-galactoside alpha-2,3-sialyltransferase (sialyltransferase 4C): ST3GAL4 (101792642).
* 3'-isoLM1 <=> Fuc-3'-isoLM1. GDP-L-fucose + 3'-isoLM1 <=> GDP + Fuc-3'-isoLM1 (R06165, EC 2.4.1.65). Catalysed by galactoside 3(4)-fucosyltransferase 3: 119714238.
* IV2Fuc-Lc4Cer <=> IV2Fuc,III4Fuc-Lc4Cer. GDP-L-fucose + IV2Fuc-Lc4Cer <=> GDP + IV2Fuc,III4Fuc-Lc4Cer (R06163, EC 2.4.1.65). Catalysed by galactoside 3(4)-fucosyltransferase 3: 119714238.
* Type IB glycolipid <=> BLeb glycolipid. GDP-L-fucose + Type IB glycolipid <=> GDP + BLeb glycolipid (R06164, EC 2.4.1.65). Catalysed by galactoside 3(4)-fucosyltransferase 3: 119714238.
* Paragloboside <=> nLc5Cer. UDP-N-acetyl-D-glucosamine + Paragloboside <=> UDP + nLc5Cer (R05975, EC 2.4.1.149). Catalysed by N-acetyllactosaminide beta-1,3-N-acetylglucosaminyltransferase: B3GNT2 (101793948); beta-1,3-N-acetylglucosaminyltransferase 4: B3GNT4 (119712962).
* nLc5Cer <=> nLc6Cer. UDP-D-galactose + nLc5Cer <=> UDP + nLc6Cer (R06033, EC 2.4.1.-). Catalysed by beta-1,4-galactosyltransferase 1: B4GALT1; beta-1,4-galactosyltransferase 3: 101792630, B4GALT3; beta-1,4-galactosyltransferase 4: B4GALT4.
* nLc6Cer <=> (Gal)3 (Glc)1 (GlcNAc)3 (Cer)1. UDP-N-acetyl-D-glucosamine + nLc6Cer <=> UDP + G00077 (R06189, EC 2.4.1.150). Catalysed by N-acetyllactosaminide beta-1,6-N-acetylglucosaminyltransferase: GCNT2 (101795771), 119715798.
* Type II B antigen <=> III3,IV2Fuca,IV3Gala-nLc4-Cer. Type II B antigen + GDP-L-fucose <=> III3,IV2Fuca,IV3Gala-nLc4-Cer + GDP (R13174, EC 2.4.1.65). Catalysed by galactoside 3(4)-fucosyltransferase 3: 119714238.
* IV2Fuc-nLc4Cer <=> III3,IV2Fuc-nLc4Cer. GDP-L-fucose + IV2Fuc-nLc4Cer <=> GDP + III3,IV2Fuc-nLc4Cer (R06095, EC 2.4.1.152, 2.4.1.65, 2.4.1.-). Catalysed by galactoside 3(4)-fucosyltransferase 3: 119714238; 4-galactosyl-N-acetylglucosaminide 3-alpha-L-fucosyltransferase: FUT9 (101799797); galactoside alpha-1,3-fucosyltransferase 4: FUT4 (101790904).
* Paragloboside <=> III3Fuc-nLc4Cer. GDP-L-fucose + Paragloboside <=> GDP + III3Fuc-nLc4Cer (R06025, EC 2.4.1.152, 2.4.1.65, 2.4.1.-). Catalysed by galactoside 3(4)-fucosyltransferase 3: 119714238; 4-galactosyl-N-acetylglucosaminide 3-alpha-L-fucosyltransferase: FUT9; galactoside alpha-1,3-fucosyltransferase 4: FUT4.
* Paragloboside <=> IV4Gala-nLc4-Cer. UDP-D-galactose + Paragloboside <=> UDP + IV4Gala-nLc4-Cer (R11375, EC 2.4.1.228). Catalysed by lactosylceramide 4-alpha-galactosyltransferase: A4GALT.
* Paragloboside <=> PX2. UDP-N-acetyl-D-galactosamine + Paragloboside <=> UDP + PX2 (R11378, EC 2.4.1.79). Catalysed by galactosylgalactosylglucosylceramide beta-D-acetylgalactosaminyltransferase: B3GALNT1.
* Dolichyl diphosphate <=> Dolichyl phosphate. Dolichyl diphosphate + H2O <=> Dolichyl phosphate + Orthophosphate (R01004, EC 3.6.1.43). Catalysed by dolichyldiphosphatase: DOLPP1 (101804014).
* Peptide <=> L-Proline. Peptide + H2O <=> L-Proline + Peptide (R00135, EC 3.4.11.5). Catalysed by cytosol aminopeptidase: LAP3.
* Pyridoxal <=> Pyridoxal phosphate. Pyridoxal phosphate + H2O <=> Pyridoxal + Orthophosphate (R00173, EC 3.1.3.74). Catalysed by pyridoxal phosphatase: PDXP; pyridoxal phosphate phosphatase PHOSPHO2: PHOSPHO2.
* P1,P3-Bis(5'-adenosyl) triphosphate <=> ADP. P1,P3-Bis(5'-adenosyl) triphosphate + H2O <=> ADP + AMP (R00187, EC 3.6.1.29). Catalysed by bis(5'-adenosyl)-triphosphatase: FHIT (101803330); ectonucleotide pyrophosphatase/phosphodiesterase family member 4: ENPP4 (101790379).
* 4-Hydroxy-2-oxoglutarate <=> Glyoxylate. 4-Hydroxy-2-oxoglutarate <=> Pyruvate + Glyoxylate (R00470, EC 4.1.3.16). Catalysed by 4-hydroxy-2-oxoglutarate aldolase: HOGA1.
* L-Asparagine <=> L-Aspartate. L-Asparagine + H2O <=> L-Aspartate + Ammonia (R00485, EC 3.5.1.1). Catalysed by L-asparaginase / beta-aspartyl-peptidase: ASRGL1 (101795506).
* L-Asparagine <=> L-Aspartate. ATP + L-Aspartate + L-Glutamine + H2O <=> AMP + Diphosphate + L-Asparagine + L-Glutamate (R00578, EC 6.3.5.4). Catalysed by asparagine synthase (glutamine-hydrolysing): ASNS (101797455).
* ITP <=> IDP. ITP + H2O <=> IDP + Orthophosphate (R00719, EC 3.6.1.5). Catalysed by apyrase: 101795263, ENTPD8, 101796222, ENTPD1, ENTPD3.
* IDP <=> IMP. IDP + H2O <=> IMP + Orthophosphate (R00961, EC 3.6.1.5, 3.6.1.6). Catalysed by apyrase: 101795263, ENTPD8, 101796222, ENTPD1, ENTPD3; ectonucleoside triphosphate diphosphohydrolase 5/6: ENTPD5, ENTPD6; soluble calcium-activated nucleotidase 1: CANT1; ectonucleoside triphosphate diphosphohydrolase 4: ENTPD4.
* ITP <=> IMP. ITP + H2O <=> IMP + Diphosphate (R00720, EC 3.6.1.66). Catalysed by XTP/dITP diphosphohydrolase: ITPA.
* ITP <=> IDP. ATP + IDP <=> ADP + ITP (R00722, EC 2.7.4.6). Catalysed by nucleoside-diphosphate kinase: NME7, NME6, NME3, 101803622, 101803962, NME4; adenylate/nucleoside-diphosphate kinase: AK9.
* Ethanol <=> Acetaldehyde. Ethanol + NADP+ <=> Acetaldehyde + NADPH + H+ (R00746, EC 1.1.1.2). Catalysed by alcohol dehydrogenase (NADP+): AKR1A1.
* Ethanol <=> Acetaldehyde. Ethanol + NAD+ <=> Acetaldehyde + NADH + H+ (R00754, EC 1.1.1.1). Catalysed by S-(hydroxymethyl)glutathione dehydrogenase / alcohol dehydrogenase: 101793960; alcohol dehydrogenase 1/7: ADH1C, 119716840, 119716888.
* D-Sorbitol <=> D-Fructose. D-Sorbitol + NAD+ <=> D-Fructose + NADH + H+ (R00875, EC 1.1.1.14). Catalysed by L-iditol 2-dehydrogenase: SORD.
* beta-Alanyl-L-arginine <=> beta-Alanine. ATP + L-Arginine + beta-Alanine <=> ADP + Orthophosphate + beta-Alanyl-L-arginine (R00912, EC 6.3.2.11). Catalysed by carnosine synthase: CARNS1.
* P1,P4-Bis(5'-uridyl) tetraphosphate <=> UTP. P1,P4-Bis(5'-uridyl) tetraphosphate + H2O <=> UTP + UMP (R00969, EC 3.6.1.17). Catalysed by bis(5'-nucleosidyl)-tetraphosphatase: NUDT2.
* Dolichyl phosphate D-mannose <=> GDP-mannose + Dolichyl phosphate. GDP-mannose + Dolichyl phosphate <=> GDP + Dolichyl phosphate D-mannose (R01009, EC 2.4.1.83). Catalysed by dolichol-phosphate mannosyltransferase: DPM1 (101799586); dolichol phosphate-mannose biosynthesis regulatory protein: DPM2; dolichol-phosphate mannosyltransferase subunit 3: DPM3 (119713766).
* D-Ribose <=> D-Ribose 5-phosphate. ATP + D-Ribose <=> ADP + D-Ribose 5-phosphate (R01051, EC 2.7.1.15). Catalysed by ribokinase: RBKS (101798246).
* ADP-ribose <=> D-Ribose 5-phosphate. ADP-ribose + H2O <=> AMP + D-Ribose 5-phosphate (R01054, EC 3.6.1.13, 3.6.1.53). Catalysed by manganese-dependent ADP-ribose/CDP-alcohol diphosphatase: ADPRM (101805114); ADP-ribose diphosphatase / 8-oxo-dGDP phosphatase / ADP-D-ribose pyrophosphorylase: NUDT5 (101792445); ADP-ribose diphosphatase: NUDT9 (101799232).
* Histamine <=> L-Histidine. L-Histidine <=> Histamine + CO2 (R01167, EC 4.1.1.22). Catalysed by histidine decarboxylase: HDC (101793174).
* P1,P4-Bis(5'-guanosyl) tetraphosphate <=> GTP. P1,P4-Bis(5'-guanosyl) tetraphosphate + H2O <=> GTP + GMP (R01232, EC 3.6.1.17). Catalysed by bis(5'-nucleosidyl)-tetraphosphatase: NUDT2.
* 2-Oxosuccinamate <=> Oxaloacetate. 2-Oxosuccinamate + H2O <=> Oxaloacetate + Ammonia (R00348, EC 3.5.1.3). Catalysed by omega-amidase: NIT2.
* Acyl-[acyl-carrier protein] <=> trans-2,3-Dehydroacyl-[acyl-carrier protein]. Acyl-[acyl-carrier protein] + NADP+ <=> trans-2,3-Dehydroacyl-[acyl-carrier protein] + NADPH + H+ (R01404, EC 1.3.1.-). Catalysed by fatty acid synthase, animal type: FASN; mitochondrial enoyl-[acyl-carrier protein] reductase / trans-2-enoyl-CoA reductase: MECR.
* D-Xylose <=> Xylitol. Xylitol + NADP+ <=> D-Xylose + NADPH + H+ (R01431, EC 1.1.1.21). Catalysed by aldehyde reductase: 101803476, 101804508, 113839620, 113839621, 119717347.
* Cob(I)alamin <=> Cobamide coenzyme. ATP + Cob(I)alamin <=> Triphosphate + Cobamide coenzyme (R01492, EC 2.5.1.17). Catalysed by cob(I)alamin adenosyltransferase: MMAB.
* Deoxycytidine <=> dCMP. dCMP + H2O <=> Deoxycytidine + Orthophosphate (R01664, EC 3.1.3.5, 3.1.3.89). Catalysed by 5'-nucleotidase: 101792766, NT5C2, NT5M, NT5C1B, NT5C1A, 119713489; 5'-deoxynucleotidase: HDDC2; 5'-nucleotidase: NT5E.
* Deoxycytidine <=> dCMP. ATP + Deoxycytidine <=> ADP + dCMP (R01666, EC 2.7.1.74). Catalysed by deoxycitidine/deoxyadenosine/deoxyguanosine kinase: DCK, 101804573.
* Butanoic acid <=> Butanoyl-CoA. ATP + Butanoic acid + CoA <=> AMP + Diphosphate + Butanoyl-CoA (R01176, EC 6.2.1.2). Catalysed by medium-chain acyl-CoA synthetase: 101792571, 101792898, 101793210, 101793832.
* Pyridoxal <=> 4-Pyridoxate. Pyridoxal + Oxygen + H2O <=> 4-Pyridoxate + Hydrogen peroxide (R01709, EC 1.2.3.1). Catalysed by aldehyde oxidase: AOX1.
* (R)-S-Lactoylglutathione <=> (R)-Lactate. (R)-S-Lactoylglutathione + H2O <=> Glutathione + (R)-Lactate (R01736, EC 3.1.2.6). Catalysed by hydroxyacylglutathione hydrolase: HAGH (101795084).
* D-Sorbitol <=> alpha-D-Glucose. D-Sorbitol + NADP+ <=> alpha-D-Glucose + NADPH + H+ (R01787, EC 1.1.1.21). Catalysed by aldehyde reductase: 101803476, 101804508, 113839620, 113839621, 119717347.
* Sedoheptulose <=> Sedoheptulose 7-phosphate. ATP + Sedoheptulose <=> ADP + Sedoheptulose 7-phosphate (R01844, EC 2.7.1.14). Catalysed by sedoheptulokinase: SHPK (101797726).
* D-Glucosamine <=> D-Glucosamine 6-phosphate. ATP + D-Glucosamine <=> ADP + D-Glucosamine 6-phosphate (R01961, EC 2.7.1.1). Catalysed by hexokinase: 101794107, 101794283, HK3, HK2.
* Imidazole-4-acetaldehyde <=> Imidazole-4-acetate. Imidazole-4-acetaldehyde + NAD+ + H2O <=> Imidazole-4-acetate + NADH + H+ (R04065, EC 1.2.1.3). Catalysed by aldehyde dehydrogenase (NAD+): 101792386, 113839578, 113839590, 119713271, ALDH2; aldehyde dehydrogenase family 9 member A1: ALDH9A1; aldehyde dehydrogenase family 7 member A1: ALDH7A1.
* Histamine <=> N-Methylhistamine. S-Adenosyl-L-methionine + Histamine <=> S-Adenosyl-L-homocysteine + N-Methylhistamine (R02155, EC 2.1.1.8). Catalysed by histamine N-methyltransferase: 101795218.
* N-Methylhistamine <=> Methylimidazole acetaldehyde. N-Methylhistamine + H2O + Oxygen <=> Methylimidazole acetaldehyde + Ammonia + Hydrogen peroxide (R04674, EC 1.4.3.4). Catalysed by monoamine oxidase: 101792808, 101793000.
* Methylimidazole acetaldehyde <=> Methylimidazoleacetic acid. Methylimidazole acetaldehyde + NAD+ + H2O <=> Methylimidazoleacetic acid + NADH + H+ (R04996, EC 1.2.1.5). Catalysed by aldehyde dehydrogenase (NAD(P)+): 101796911, 101798585.
* 5alpha-Pregnane-3,20-dione <=> Progesterone. 5alpha-Pregnane-3,20-dione + NADP+ <=> Progesterone + NADPH + H+ (R02208, EC 1.3.1.22). Catalysed by 3-oxo-5-alpha-steroid 4-dehydrogenase 1: SRD5A1; 3-oxo-5-alpha-steroid 4-dehydrogenase 2: SRD5A2; 3-oxo-5-alpha-steroid 4-dehydrogenase 3 / polyprenol reductase: SRD5A3.
* Prostaglandin H2 <=> Prostaglandin G2. Prostaglandin H2 + Acceptor + H2O <=> Prostaglandin G2 + Reduced acceptor (R00073, EC 1.14.99.1). Catalysed by prostaglandin-endoperoxide synthase 1: PTGS1 (101798526); prostaglandin-endoperoxide synthase 2: PTGS2 (101790135).
* Prostaglandin G2 <=> Arachidonate. Arachidonate + 2 Oxygen <=> Prostaglandin G2 (R01590, EC 1.14.99.1). Catalysed by prostaglandin-endoperoxide synthase 1: PTGS1; prostaglandin-endoperoxide synthase 2: PTGS2.
* Arachidonate <=> Phosphatidylcholine. Phosphatidylcholine + H2O <=> 1-Acyl-sn-glycero-3-phosphocholine + Arachidonate (R01317, EC 3.1.1.4). Catalysed by secretory phospholipase A2: PLA2G1B, PLA2G10, 101794061, 101794239, PLA2G12A, 101798383, PLA2G12B, 106015962, PROCA1, 110351853, PLA2G3; phospholipase B1, membrane-associated: PLB1; cytosolic phospholipase A2: PLA2G4A, 101792932, 101793679, 101794221, 101794396, 101794571, 101794749, 101794764, PLA2G4F, PLA2G4B, 113840031, 119714114; calcium-independent phospholipase A2: PLA2G6.
* Arachidonate <=> 14,15-EET. Arachidonate + Oxygen + NADPH + H+ <=> 14,15-EET + NADP+ + H2O (R07048, EC 1.14.14.1). Catalysed by cytochrome P450 family 2 subfamily C: 101797318, 101805432, 113844003; cytochrome P450 family 2 subfamily J: CYP2J2 (101792912), 101796247.
* 14,15-EET <=> 14,15-DHET. 14,15-EET + H2O <=> 14,15-DHET (R07108, EC 3.3.2.10). Catalysed by soluble epoxide hydrolase / lipid-phosphate phosphatase: EPHX2.
* Arachidonate <=> 11,12-EET. Arachidonate + Oxygen + NADPH + H+ <=> 11,12-EET + NADP+ + H2O (R07050, EC 1.14.14.1). Catalysed by cytochrome P450 family 2 subfamily C: 101797318, 101805432, 113844003; cytochrome P450 family 2 subfamily J: CYP2J2, 101796247.
* 11,12-EET <=> 11,12-DHET. 11,12-EET + H2O <=> 11,12-DHET (R07109, EC 3.3.2.10). Catalysed by soluble epoxide hydrolase / lipid-phosphate phosphatase: EPHX2.
* Arachidonate <=> 8,9-EET. Arachidonate + Oxygen + NADPH + H+ <=> 8,9-EET + NADP+ + H2O (R07051, EC 1.14.14.1). Catalysed by cytochrome P450 family 2 subfamily C: 101797318, 101805432, 113844003; cytochrome P450 family 2 subfamily J: CYP2J2, 101796247.
* 8,9-EET <=> 8,9-DHET. 8,9-EET + H2O <=> 8,9-DHET (R07110, EC 3.3.2.10). Catalysed by soluble epoxide hydrolase / lipid-phosphate phosphatase: EPHX2.
* Arachidonate <=> 5,6-EET. Arachidonate + Oxygen + NADPH + H+ <=> 5,6-EET + NADP+ + H2O (R07052, EC 1.14.14.1). Catalysed by cytochrome P450 family 2 subfamily C: 101797318, 101805432, 113844003; cytochrome P450 family 2 subfamily J: CYP2J2, 101796247.
* 5,6-EET <=> 5,6-DHET. 5,6-EET + H2O <=> 5,6-DHET (R07111, EC 3.3.2.10). Catalysed by soluble epoxide hydrolase / lipid-phosphate phosphatase: EPHX2.
* Prostaglandin D2 <=> Prostaglandin H2. Prostaglandin H2 <=> Prostaglandin D2 (R02266, EC 5.3.99.2). Catalysed by prostaglandin-H2 D-isomerase: 101800035; prostaglandin-H2 D-isomerase / glutathione transferase: HPGDS.
* Thromboxane A2 <=> Prostaglandin H2. Prostaglandin H2 <=> Thromboxane A2 (R02268, EC 5.3.99.5). Catalysed by thromboxane-A synthase: TBXAS1 (101799380).
* Nicotinamide-beta-riboside <=> Nicotinamide. Nicotinamide-beta-riboside + Orthophosphate <=> Nicotinamide + alpha-D-Ribose 1-phosphate (R02294, EC 2.4.2.1). Catalysed by purine-nucleoside phosphorylase: PNP.
* Nicotinamide-beta-riboside <=> Nicotinamide D-ribonucleotide. Nicotinamide D-ribonucleotide + H2O <=> Nicotinamide-beta-riboside + Orthophosphate (R02323, EC 3.1.3.5). Catalysed by 5'-nucleotidase: 101792766, NT5C2, NT5M, NT5C1B, NT5C1A, 119713489; 5'-nucleotidase: NT5E.
* Nicotinamide D-ribonucleotide <=> NAD+. NAD+ + H2O <=> AMP + Nicotinamide D-ribonucleotide (R00103, EC 3.6.1.22, 3.6.1.9). Catalysed by ectonucleotide pyrophosphatase/phosphodiesterase family member 1/3: ENPP1, ENPP3; NAD+ diphosphatase: NUDT12, NUDT13.
* Nicotinamide D-ribonucleotide <=> NAD+. ATP + Nicotinamide D-ribonucleotide <=> Diphosphate + NAD+ (R00137, EC 2.7.7.1, 2.7.7.18). Catalysed by nicotinamide mononucleotide adenylyltransferase: NMNAT2, NMNAT1, NMNAT3.
* Nicotinamide D-ribonucleotide <=> Nicotinamide. Nicotinamide D-ribonucleotide + Diphosphate <=> Nicotinamide + 5-Phospho-alpha-D-ribose 1-diphosphate (R01271, EC 2.4.2.12). Catalysed by nicotinamide phosphoribosyltransferase: NAMPT (101800925).
* Nicotinamide-beta-riboside <=> Nicotinamide D-ribonucleotide. ATP + Nicotinamide-beta-riboside <=> ADP + Nicotinamide D-ribonucleotide (R02324, EC 2.7.1.22). Catalysed by nicotinamide/nicotinate riboside kinase: NMRK2, 101800436, NMRK1.
* Bilirubin <=> Bilirubin beta-diglucuronide. 2 UDP-glucuronate + Bilirubin <=> 2 UDP + Bilirubin beta-diglucuronide (R02389, EC 2.4.1.17). Catalysed by glucuronosyltransferase: 101796668, 101802378, 110353250.
* Bilirubin <=> Biliverdin. Bilirubin + NAD+ <=> Biliverdin + NADH + H+ (R02391, EC 1.3.1.24). Catalysed by biliverdin reductase: BLVRA (101793149); biliverdin reductase / flavin reductase: BLVRB (113841036).
* Bilirubin <=> Biliverdin. Bilirubin + NADP+ <=> Biliverdin + NADPH + H+ (R02393, EC 1.3.1.24). Catalysed by biliverdin reductase: BLVRA; biliverdin reductase / flavin reductase: BLVRB.
* Cysteamine <=> Hypotaurine. Cysteamine + Oxygen <=> Hypotaurine (R02467, EC 1.13.11.19). Catalysed by cysteamine dioxygenase: ADO (113844390).
* Deoxycytidine <=> Deoxyuridine. Deoxycytidine + H2O <=> Deoxyuridine + Ammonia (R02485, EC 3.5.4.5). Catalysed by cytidine deaminase: CDA.
* Deoxyuridine <=> dUMP. ATP + Deoxyuridine <=> ADP + dUMP (R02099, EC 2.7.1.21). Catalysed by thymidine kinase: TK2, TK1.
* Deoxyuridine <=> dUMP. dUMP + H2O <=> Deoxyuridine + Orthophosphate (R02102, EC 3.1.3.5, 3.1.3.89). Catalysed by 5'-nucleotidase: 101792766, NT5C2, NT5M, NT5C1B, NT5C1A, 119713489; 5'-deoxynucleotidase: HDDC2; 5'-nucleotidase: NT5E.
* Deoxyuridine <=> Uracil. Deoxyuridine + Orthophosphate <=> Uracil + 2-Deoxy-D-ribose 1-phosphate (R02484, EC 2.4.2.3, 2.4.2.4, 2.4.2.1). Catalysed by uridine phosphorylase: UPP1, UPP2; thymidine phosphorylase: TYMP; purine-nucleoside phosphorylase: PNP.
* (R)-Lactaldehyde <=> Methylglyoxal. (R)-Lactaldehyde + NAD+ <=> Methylglyoxal + NADH + H+ (R02527, EC 1.1.1.79). Catalysed by glyoxylate/hydroxypyruvate reductase: GRHPR.
* (R)-S-Lactoylglutathione <=> Methylglyoxal. (R)-S-Lactoylglutathione <=> Glutathione + Methylglyoxal (R02530, EC 4.4.1.5). Catalysed by lactoylglutathione lyase: GLO1 (101793225).
* Prostaglandin F2alpha <=> Prostaglandin E2. Prostaglandin F2alpha + NADP+ <=> Prostaglandin E2 + NADPH + H+ (R02581, EC 1.1.1.184, 1.1.1.189). Catalysed by carbonyl reductase 1: 101794661.
* Prostaglandin E2 <=> Prostaglandin H2. Prostaglandin H2 <=> Prostaglandin E2 (R02265, EC 5.3.99.3). Catalysed by microsomal prostaglandin-E synthase 2: PTGES2 (101802868); microsomal prostaglandin-E synthase 1: PTGES (101804367); cytosolic prostaglandin-E synthase: PTGES3 (101793628).
* N-Trimethyl-2-aminoethylphosphonate <=> CMP-N-trimethyl-2-aminoethylphosphonate. CTP + N-Trimethyl-2-aminoethylphosphonate <=> Diphosphate + CMP-N-trimethyl-2-aminoethylphosphonate (R02590, EC 2.7.7.15). Catalysed by choline-phosphate cytidylyltransferase: PCYT1B, PCYT1A.
* CMP-N-trimethyl-2-aminoethylphosphonate <=> Diacylglyceryl-N-trimethyl-2-aminoethylphosphonate. CMP-N-trimethyl-2-aminoethylphosphonate + 1,2-Diacyl-sn-glycerol <=> CMP + Diacylglyceryl-N-trimethyl-2-aminoethylphosphonate (R04922, EC 2.7.8.2). Catalysed by diacylglycerol cholinephosphotransferase: CHPT1; choline/ethanolamine phosphotransferase: CEPT1.
* beta-D-Fructose 2,6-bisphosphate <=> beta-D-Fructose 6-phosphate. beta-D-Fructose 2,6-bisphosphate + H2O <=> beta-D-Fructose 6-phosphate + Orthophosphate (R02731, EC 3.1.3.46). Catalysed by 6-phosphofructo-2-kinase / fructose-2,6-biphosphatase 3: PFKFB3 (101791426); fructose-2,6-bisphosphatase: TIGAR (101793695).
* beta-D-Fructose 6-phosphate <=> alpha-D-Glucose 6-phosphate. alpha-D-Glucose 6-phosphate <=> beta-D-Fructose 6-phosphate (R02740, EC 5.3.1.9). Catalysed by glucose-6-phosphate isomerase: GPI.
* 2-Deoxy-D-ribose 1-phosphate <=> 2-Deoxy-D-ribose 5-phosphate (R02749, EC 5.4.2.7). Catalysed by phosphoglucomutase / phosphopentomutase: PGM2.

Name of this pathway: Metabolic pathways - Anas platyrhynchos (mallard)
KEGG pathway apla01100
